Thiamine metabolism in Pseudonocardia dioxanivorans (strain ATCC 55486 / DSM 44775 / JCM 13855 / CB1190)
Subsystem of Path2Models BMID000000141420, a genome-scale metabolic model of Pseudonocardia dioxanivorans (strain ATCC 55486 / DSM 44775 / JCM 13855 / CB1190). It holds 12 reactions and 14 genes.
The model assigns no subsystems; reactions are grouped by the KEGG pathway of their KEGG reaction, so a group may be only a fragment of its pathway. Arrows are two-way because the pipeline did not curate directions.

reaction | equation | compartment | EC | gene rule | PMID
Thiamin hydrolase | H2O + Thiamine <-> H(+) + 4-amino-5-hydroxymethyl-2-methylpyrimidine + 5-(2-hydroxyethyl)-4-methylthiazole | intracellular | 3.5.99.2 | Psed_5477 | -
R03472 | 4-amino-5-hydroxymethyl-2-methylpyrimidine <-> 5-amino-1-(5-phosphonato-D-ribosyl)imidazol-3-ium | intracellular | - | Psed_6168 | -
ATP:4-amino-5-hydroxymethyl-2-methylpyrimidine 5-phosphotransferase | H(+) + ADP + 4-amino-2-methyl-5-phosphonatomethylpyrimidine(2-) <-> ATP + 4-amino-5-hydroxymethyl-2-methylpyrimidine | intracellular | 2.7.1.49 | Psed_5700 or MetaCyc_GHMF_5754_MONOMER | -
ATP:4-methyl-5-(2-hydroxyethyl)-thiazole 2-phosphotransferase | H(+) + ADP + 4-methyl-5-(2-phosphonatooxyethyl)thiazole(2-) <-> ATP + 5-(2-hydroxyethyl)-4-methylthiazole | intracellular | 2.7.1.50 | MetaCyc_GHMF_5799_MONOMER | -
glycine oxidase | 2-iminoacetate <-> glycine | intracellular | 1.4.3.19 | Psed_5744 | -
L-cysteine:[ThiI] sulfurtransferase | L-cysteine zwitterion + [Enzyme]-cysteine <-> L-alanine zwitterion + [Enzyme]-S-sulfanylcysteine | intracellular | 2.8.1.7 | Psed_1775 or Psed_3395 | -
ATP:4-amino-2-methyl-5-phosphomethylpyrimidine phosphotransferase | 2-Methyl-4-amino-5-hydroxymethylpyrimidine diphosphate + ADP <-> ATP + 4-amino-2-methyl-5-phosphonatomethylpyrimidine(2-) | intracellular | 2.7.4.7 | Psed_5700 or MetaCyc_GHMF_5754_MONOMER | -
2-methyl-4-amino-5-hydroxymethylpyrimidine-diphosphate:4-methyl-5-(2-phosphoethyl)-thiazole 2-methyl-4-aminopyridine-5-methenyltransferase | H(+) + 2-Methyl-4-amino-5-hydroxymethylpyrimidine diphosphate + 4-methyl-5-(2-phosphonatooxyethyl)thiazole(2-) <-> diphosphate(3-) + thiamine(1+) monophosphate(2-) | intracellular | 2.5.1.3 | Psed_5745 or MetaCyc_GHMF_5799_MONOMER | -
ATP:thiamin-phosphate phosphotransferase | ATP + thiamine(1+) monophosphate(2-) <-> ADP + Thiamine diphosphate | intracellular | 2.7.4.16 | Psed_4791 or MetaCyc_GHMF_4834_MONOMER | -
Thiamin diphosphate phosphohydrolase | H2O + Thiamine diphosphate <-> H(+) + thiamine(1+) monophosphate(2-) + phosphate | intracellular | 3.6.1.15 | Psed_4791 | -
1-Deoxy-D-xylulose-5-phosphate pyruvate-lyase (carboxylating) | H(+) + pyruvate + D-glyceraldehyde 3-phosphate <-> CO(2) + 1-deoxy-D-xylulose 5-phosphate(2-) | intracellular | 2.2.1.7 | Psed_2888 or MetaCyc_GHMF_2923_MONOMER or MetaCyc_GHMF_3498_MONOMER | -
2-(2-carboxy-4-methylthiazol-5-yl)ethyl phosphate isomerase | 2-(2-carboxy-4-methylthiazol-5-yl)ethyl phosphate <-> (R,Z)- 2-(2-carboxy-4-methylthiazol-5(2H)-ylidene)ethyl phosphate | intracellular | 5.3.99.10 | - | -

Genes: Psed_4791, MetaCyc_GHMF_4834_MONOMER, Psed_5477, Psed_5744, Psed_1775, Psed_3395, Psed_6168, Psed_5700, MetaCyc_GHMF_5754_MONOMER, Psed_5745, MetaCyc_GHMF_5799_MONOMER, Psed_2888, MetaCyc_GHMF_2923_MONOMER, MetaCyc_GHMF_3498_MONOMER